One subsystem of Path2Models BMID000000142391, a genome-scale metabolic model of Carnobacterium maltaromaticum LMA28: 15 reactions and 14 genes.
The model assigns no subsystems; reactions are grouped by the KEGG pathway of their KEGG reaction, so a group may be only a fragment of its pathway. Arrows are two-way because the pipeline did not curate directions.

- H(+) + 2 pyruvate ⇌ CO(2) + 2-acetyllactate in the intracellular. pyruvate:pyruvate acetaldehydetransferase (decarboxylating) (EC 2.2.1.6, 4.1.3.18), encoded by BN424_1262 or BN424_3815 or BN424_3816.
- H(+) + 2-acetyllactate + NADPH ⇌ NADP(+) + 2,3-dihydroxy-3-methylbutanoate in the intracellular. 2,3-Dihydroxy-3-methylbutanoate:NADP+ oxidoreductase (isomerizing) (EC 1.1.1.86), encoded by BN424_3814.
- 2,3-dihydroxy-3-methylbutanoate ⇌ H2O + 3-methyl-2-oxobutanoate in the intracellular. 2,3-Dihydroxy-3-methylbutanoate hydro-lyase (EC 4.2.1.9), encoded by BN424_3817.
- 3-methyl-2-oxobutanoate + L-glutamate ⇌ L-valine zwitterion + 2-oxoglutarate in the intracellular. L-Valine:2-oxoglutarate aminotransferase (EC 2.6.1.42, 2.6.1.6), encoded by BN424_3642.
- H(+) + L-aspartate(1-) ⇌ CO(2) + beta-alanine zwitterion in the intracellular. L-aspartate 1-carboxy-lyase (beta-alanine-forming) (EC 4.1.1.11, 4.1.1.15), encoded by BN424_358 or BN424_709.
- H(+) + N-[(R)-4-phosphonatopantothenoyl]-L-cysteinate ⇌ CO(2) + D-pantetheine 4'-phosphate in the intracellular. N-[(R)-4'-Phosphopantothenoyl]-L-cysteine carboxy-lyase (EC 4.1.1.36), encoded by BN424_1527.
- H(+) + D-pantetheine 4'-phosphate + ADP ⇌ pantetheine + ATP in the intracellular. ATP:pantothenate 4'-phosphotransferase (EC 2.7.1.33, 2.7.1.34), encoded by BN424_3096.
- H(+) + ATP + D-pantetheine 4'-phosphate ⇌ diphosphate(3-) + 3'-dephospho-CoA(2-) in the intracellular. ATP:pantetheine-4'-phosphate adenylyltransferase (EC 2.7.7.3), encoded by BN424_1457.
- H(+) + CoA + ADP ⇌ ATP + 3'-dephospho-CoA(2-) in the intracellular. ATP:dephospho-CoA 3'-phosphotransferase (EC 2.7.1.24), encoded by BN424_1185.
- H2O + 3'-dephospho-CoA(2-) ⇌ 2 H(+) + AMP + D-pantetheine 4'-phosphate in the intracellular. Dephospho-CoA nucleotidohydrolase (EC 3.6.1.9), encoded by BN424_1457.
- H(+) + diphosphate(3-) + AMP + N-[(R)-4-phosphonatopantothenoyl]-L-cysteinate ⇌ ATP + (R)-4'-phosphopantothenate + L-cysteine zwitterion in the intracellular. (R)-4'-Phosphopantothenate:L-cysteine ligase (EC 6.3.2.5), encoded by BN424_1527.
- (R)-4'-phosphopantothenate + L-cysteine zwitterion + CTP(3-) ⇌ H(+) + diphosphate(3-) + CMP + N-[(R)-4-phosphonatopantothenoyl]-L-cysteinate in the intracellular. (R)-4'-Phosphopantothenate:L-cysteine ligase (EC 6.3.2.5), encoded by BN424_1527.
- H(+) + N-[(R)-4-phosphonatopantothenoyl]-L-cysteinate + ADP ⇌ ATP + N-[(R)-pantothenoyl]-L-cysteinate in the intracellular. ATP:pantothenate 4'-phosphotransferase (EC 2.7.1.33), encoded by BN424_3096.
- H(+) + (R)-4'-phosphopantothenate + ADP ⇌ ATP + (R)-pantothenate in the intracellular. ATP:pantothenate 4'-phosphotransferase (EC 2.7.1.33), encoded by BN424_3096.
- CoA + apo-[acyl-carrier protein] ⇌ adenosine 3',5'-bisphosphate + holo-[acyl-carrier protein] in the intracellular. CoA:apo-[acyl-carrier-protein] pantetheinephosphotransferase (EC 2.7.8.-, 2.7.8.7), encoded by BN424_603 or BN424_3847.

Subsystem: Pantothenate and CoA biosynthesis